Nucleotide sugar metabolism in Helicobacter pylori Hp H 36
Subsystem of AGORA2 Helicobacter pylori Hp H 36, a genome-scale metabolic model of Helicobacter pylori Hp H 36, version 2.01. It holds 4 reactions and 2 genes.
Reactions are grouped by the subsystem they have in other AGORA2 strains.

1. GTP:alpha-D-glucose-1-phosphate guanylyltransferase
   D-Glucose 1-phosphate + GTP + H+ → GDP-glucose + Diphosphate  (cytoplasm)
   Genes: AYS58_RS01725

2. Glucose-1-Phosphate Thymidylyltransferase, EC 2.7.7.24
   dTTP + D-Glucose 1-phosphate + H+ → dTDP-glucose(2-) + Diphosphate  (cytoplasm)

3. DTDPglucose 4, 6-Dehydratase, EC 4.2.1.46
   dTDP-glucose(2-) → dTDP-4-dehydro-6-deoxy-alpha-D-glucose(2-) + H2O  (cytoplasm)

4. UDP-4-amino-4-deoxy-L-arabinose--oxoglutarate aminotransferase
   L-glutamate + UDP-4-ketopentose ⇌ 2-Oxoglutarate + UDP-4-amino-4-deoxy-L-arabinose  (cytoplasm)
   Genes: WP_000712882.1

Genes: AYS58_RS01725, WP_000712882.1